One subsystem of AGORA2 Escherichia coli 88 1467, a genome-scale metabolic model of Escherichia coli 88 1467, version 2.01: 4 reactions and 2 genes.

1. Coniferyl aldehyde:NADP oxidoreductase
   Coniferaldehyde + H2O + NADP+ <=> Ferulate + 2 H+ + NADPH  (cytosol)
   Genes: WP_001299679.1 or BD99_RS16595

2. Coniferyl aldehyde:NAD oxidoreductase
   Coniferaldehyde + H2O + NAD+ <=> Ferulate + 2 H+ + NADH  (cytosol)
   Genes: WP_001299679.1 or BD99_RS16595

3. sinapoyl aldehyde:NADP oxidoreductase
   H2O + NADP+ + Sinapaldehyde <=> 2 H+ + NADPH + Sinapate  (cytosol)
   Genes: BD99_RS16595 or WP_001299679.1

4. sinapoyl aldehyde:NAD oxidoreductase
   H2O + NAD+ + Sinapaldehyde <=> 2 H+ + NADH + Sinapate  (cytosol)
   Genes: WP_001299679.1 or BD99_RS16595

Subsystem: Phenylpropanoid biosynthesis